AGORA2 Streptococcus pneumoniae GA13856: Aminosugar metabolism
Organism: Streptococcus pneumoniae GA13856
14 reactions and 20 genes.

reaction | equation | compartment | EC | gene rule | PMID
N-Acetylneuraminate lyase | N-acetylneuraminate → N-acetyl-D-mannosamine + Pyruvate | cytosol | 4.1.3.3 | SPAR34_RS09010 or SPAR34_RS10495 | -
N-Acetyl-D-Mannosamine Kinase | N-acetyl-D-mannosamine + ATP → N-acetyl-D-mannosamine 6-phosphate(2-) + ADP + H+ | cytosol | 2.7.1.60 | SPAR34_RS12925 or SPAR34_RS10490 or SPAR34_RS08985 | -
N-acetylmannosamine 6-phosphate epimerase | N-acetyl-D-mannosamine 6-phosphate(2-) ⇌ N-acetyl-D-glucosamine 6-phosphate(2-) | cytosol | 5.1.3.9 | SPAR34_RS09015 or SPAR34_RS10535 | -
N-Acetylglucosamine-6-Phosphate Deacetylase | N-acetyl-D-glucosamine 6-phosphate(2-) + H2O → Acetate + D-Glucosamine 6-phosphate | cytosol | 3.5.1.25 | SPAR34_RS12390 | -
Glucosamine-6-Phosphate Deaminase | D-Glucosamine 6-phosphate + H2O → D-Fructose 6-phosphate + Ammonium | cytosol | 3.5.99.6 | SPAR34_RS09330 | -
Glutamine-Fructose-6-Phosphate Transaminase | D-Fructose 6-phosphate + L-glutamine → D-Glucosamine 6-phosphate + L-glutamate | cytosol | 2.6.1.16 | 760775.3.235.peg | -
Hexosaminidase | N,N-diacetylchitobiose + H2O ⇌ 2 N-acetyl-D-glucosamine | cytosol | 3.2.1.52 | SPAR34_RS03420 | -
CMP Sialic Acid Synthase | N-acetylneuraminate + CTP → CMP-N-acetyl-beta-neuraminate(2-) + Diphosphate | cytosol | 2.7.7.43 | SPAR34_RS09495 | -
UDP-N-Acetylglucosamine Diphosphorylase | N-Acetyl-D-glucosamine 1-phosphate + H+ + UTP → Diphosphate + UDP-N-acetyl-alpha-D-glucosamine(2-) | cytosol | 2.7.7.23 | 760775.3.908_5_4.peg | -
UDP-N-acetylglucosamine 2-epimerase | UDP-N-acetyl-alpha-D-glucosamine(2-) ⇌ UDP-N-acetyl-D-mannosamine | cytosol | 5.1.3.14 | - | -
beta-1,4-N-acetylmannosaminyltransferase | UDP-N-acetyl-D-mannosamine + Undecaprenyl diphospho N-acetyl-glucosamine ⇌ N-Acetyl-beta-D-mannosaminyl-1,4-N-acetyl-D- glucosaminyldiphosphoundecaprenol + H+ + UDP | cytosol | 2.4.1.187 | - | -
UDP-N-Acetylglucosamine 4-Epimerase | UDP-N-acetyl-alpha-D-glucosamine(2-) ⇌ UDP-N-acetyl-D-galactosamine(2-) | cytosol | 5.1.3.7 | SPAR34_RS11345 or SPAR34_RS11150 or SPAR34_RS10215 or SPAR34_RS07865 | -
UDP-N-acetylglucosamine 1-carboxyvinyltransferase (EC 2.5.1.7) | Phosphoenolpyruvate + UDP-N-acetyl-alpha-D-glucosamine(2-) ⇌ phosphate + UDP-N-acetyl-3-O-(1-carboxyvinyl)-D-glucosamine | cytosol | 2.5.1.7 | SPAR34_RS11875 or SPAR34_RS07960 | -
UDPgalactopyranose mutase | UDP-D-galactose(2-) → UDP-D-galacto-1,4-furanose | cytosol | 5.4.99.9 | SPAR34_RS04730 | -